Model Exported from COBRA Toolbox (Ampholyt/ppa-yli-comparison): Transport, peroxisome
Organism: Yarrowia lipolytica CLIB122
45 reactions and 4 genes.

1. octadecanoate (n-C18:0) transport
   stearate (m1096) <=> stearate (m858)  (cytoplasm)

2. 4-hydroxy-2-oxoglutarate transport
   4-hydroxy-2-oxoglutarate (m760) <=> 4-hydroxy-2-oxoglutarate (m763)  (cytoplasm)

3. acetylcarnitine transport
   O-acetylcarnitine (m372) => O-acetylcarnitine (m370)  (cytoplasm)

4. AKG transporter, peroxisome
   2-oxoglutarate (m51) <=> 2-oxoglutarate (m330)  (cytoplasm)

5. aspartate-glutamate transporter
   L-aspartate (m267) + L-glutamate (m332) <=> L-glutamate (m50) + L-aspartate (m331)  (cytoplasm)

6. carnitine transport
   (R)-carnitine (m369) => (R)-carnitine (m371)  (cytoplasm)

7. carnitine-acetylcarnitine carrier
   (R)-carnitine (m369) + O-acetylcarnitine (m372) => O-acetylcarnitine (m370) + (R)-carnitine (m371)  (cytoplasm)

8. CO2 transport
   CO2 (m82) <=> CO2 (m741)  (cytoplasm)

9. coenzyme A transport
   CoA (m182) <=> CoA (m69)  (cytoplasm)

10. diphosphate transport
   diphosphate (m203) <=> diphosphate (m518)  (cytoplasm)

11. decanoate (n-C10:0) transport, cytoplasm-peroxisome
   decanoate (m1220) <=> decanoate (m516)  (cytoplasm)
   Genes: YALI0C04092g

12. laurate (n-C12:0) transport, cytoplasm-peroxisome
   laurate (m1221) <=> laurate (m519)  (cytoplasm)
   Genes: YALI0C04092g

13. myristate (n-C14:0) transport, cytoplasm-peroxisome
   myristate (m1222) <=> myristate (m522)  (cytoplasm)
   Genes: YALI0C04092g

14. palmitate (n-C16:0) transport, cytoplasm-peroxisome
   palmitate (m1223) <=> palmitate (m520)  (cytoplasm)
   Genes: YALI0C04092g

15. palmitoleate (n-C16:1) transport, cytoplasm-peroxisome
   palmitoleate (m1224) <=> palmitoleate (m1225)  (cytoplasm)
   Genes: YALI0C04092g

16. octanoate (n-C8:0) transport, cytoplasm-peroxisome
   octanoate (m1226) <=> octanoate (m521)  (cytoplasm)
   Genes: YALI0C04092g

17. glyoxylate transport
   glyoxylate (m271) <=> glyoxylate (m800)  (cytoplasm)

18. L-erythro-4-hydroxyglutamate transport
   erythro-4-hydroxy-L-glutamic acid (m759) <=> erythro-4-hydroxy-L-glutamic acid (m762)  (cytoplasm)

19. NMN transport
   NMN (m831) <=> NMN (m816)  (cytoplasm)

20. O2 transport
   oxygen (m109) <=> oxygen (m221)  (cytoplasm)

21. oxidized thioredoxin transport
   TRX1-disulphide (m633) <=> TRX1-disulphide (m637)  (cytoplasm)

22. reduced thioredoxin transport
   TRX1 (m632) <=> TRX1 (m636)  (cytoplasm)

23. tyrosine transport
   L-tyrosine (m992) <=> L-tyrosine (m994)  (cytoplasm)

24. water diffusion
   H2O (m32) <=> H2O (m375)  (cytoplasm)

25. fatty acyl-CoA transport via ABC system (C12:0)
   H2O + ATP + lauroyl-CoA => H+_p+1 + phosphate + ADP + lauroyl-CoA  (cytoplasm)
   Genes: YALI0D04246g and YALI0A06655g

26. H+ diffusion
   H+_p+1 (m10) <=> H+_p+1 (m118)  (cytoplasm)

27. ADP/ATP transporter
   H+_p+1 (m118) + ATP (m141) + ADP (m1028) => H+_p+1 (m10) + ADP (m143) + ATP (m515)  (cytoplasm)
   Genes: YALI0E03058g

28. AMP/ATP transporter
   H+_p+1 (m118) + ATP (m141) + AMP (m517) => H+_p+1 (m10) + AMP (m86) + ATP (m515)  (cytoplasm)
   Genes: YALI0E03058g

29. fatty acyl-CoA transport via ABC system (C14:0)
   H2O + ATP + myristoyl-CoA => H+_p+1 + phosphate + ADP + myristoyl-CoA  (cytoplasm)
   Genes: YALI0D04246g and YALI0A06655g

30. fatty acyl-CoA transport via ABC system (C16:0)
   H2O + ATP + palmitoyl-CoA => H+_p+1 + phosphate + ADP + palmitoyl-CoA  (cytoplasm)
   Genes: YALI0D04246g and YALI0A06655g

31. fatty acyl-CoA transport via ABC system (C16:1)
   H2O + ATP + palmitoleoyl-CoA => H+_p+1 + phosphate + ADP + palmitoleoyl-CoA  (cytoplasm)
   Genes: YALI0D04246g and YALI0A06655g

32. fatty acyl-CoA transport via ABC system (C18:0)
   H2O + ATP + stearoyl-CoA => H+_p+1 + phosphate + ADP + stearoyl-CoA  (cytoplasm)
   Genes: YALI0D04246g and YALI0A06655g

33. fatty acyl-CoA transport via ABC system (C18:1)
   H2O + ATP + oleoyl-CoA => H+_p+1 + phosphate + ADP + oleoyl-CoA  (cytoplasm)
   Genes: YALI0D04246g and YALI0A06655g

34. fatty acyl-CoA transport via ABC system (C20:0)
   H2O + ATP + icosanoyl-CoA => H+_p+1 + phosphate + ADP + icosanoyl-CoA  (cytoplasm)
   Genes: YALI0D04246g and YALI0A06655g

35. fatty acyl-CoA transport via ABC system (C22:0)
   H2O + ATP + docosanoyl-CoA => H+_p+1 + phosphate + ADP + docosanoyl-CoA  (cytoplasm)
   Genes: YALI0D04246g and YALI0A06655g

36. fatty acyl-CoA transport via ABC system (C24:0)
   H2O + ATP + tetracosanoyl-CoA => H+_p+1 + phosphate + ADP + tetracosanoyl-CoA  (cytoplasm)
   Genes: YALI0D04246g and YALI0A06655g

37. fatty acyl-CoA transport via ABC system (C26:0)
   H2O + ATP + hexacosanoyl-CoA => H+_p+1 + phosphate + ADP + hexacosanoyl-CoA  (cytoplasm)
   Genes: YALI0D04246g and YALI0A06655g

38. butyrate (n-C4:0) transport, cytoplasm-peroxisome
   butyrate (m1465) <=> butyrate (m1522)  (cytoplasm)
   Genes: YALI0C04092g

39. hexanoate (n-C6:0) transport, cytoplasm-peroxisome
   hexanoate (m1466) <=> hexanoate (m1523)  (cytoplasm)
   Genes: YALI0C04092g

40. octadecenoate (n-C18:1) transport, cytoplasm-peroxisome
   oleate (m1467) <=> oleate (m1492)  (cytoplasm)
   Genes: YALI0C04092g

41. fatty acyl-CoA transport via ABC system (C18:2)
   H2O + ATP + linoleoyl-CoA => H+_p+1 + phosphate + ADP + linoleoyl-CoA  (cytoplasm)
   Genes: YALI0D04246g and YALI0A06655g

42. octadecenoate (n-C18:1) transport, cytoplasm-peroxisome
   linoleate (m1801) <=> linoleate (m1796)  (cytoplasm)
   Genes: YALI0C04092g

43. citrate/isocitrate antiport
   citrate (m435) + isocitrate (m739) <=> citrate (m434) + isocitrate (m738)  (cytoplasm)

44. citrate/malate antiport
   citrate (m434) + (S)-malate (m539) <=> citrate (m435) + (S)-malate (m799)  (cytoplasm)

45. malate/oxaloacetate shuttle
   oxaloacetate (m328) + (S)-malate (m799) <=> oxaloacetate (m333) + (S)-malate (m539)  (cytoplasm)

Genes: YALI0E03058g, YALI0C04092g, YALI0D04246g, YALI0A06655g